A KEGG organism pathway
Organism: Halomonas sp. KO116 (Prokaryotes > Bacteria > other Gammaproteobacteria > Halomonas)
Genes are placed on KEGG's reference pathway by orthology. The organism may not use every step.

## Reaction sequence 1
1) Acetyl-CoA + Oxaloacetate <=> Citrate. Citrate + CoA <=> Acetyl-CoA + H2O + Oxaloacetate (R00351, EC 2.3.3.1). Catalysed by citrate synthase: KO116_03171, KO116_00074.
2) Citrate <=> cis-Aconitate. Citrate <=> cis-Aconitate + H2O (R01325, EC 4.2.1.3). Catalysed by aconitate hydratase: KO116_01429, KO116_00916; aconitate hydratase 2 / 2-methylisocitrate dehydratase: KO116_02038.
3) cis-Aconitate <=> Isocitrate. Isocitrate <=> cis-Aconitate + H2O (R01900, EC 4.2.1.3). Catalysed by aconitate hydratase: KO116_01429, KO116_00916; aconitate hydratase 2 / 2-methylisocitrate dehydratase: KO116_02038.
4) Isocitrate => Glyoxylate. Isocitrate <=> Succinate + Glyoxylate (R00479, EC 4.1.3.1). Catalysed by isocitrate/methylisocitrate lyase: KO116_03113.
5) Acetyl-CoA + Glyoxylate <=> (S)-Malate. (S)-Malate + CoA <=> Acetyl-CoA + H2O + Glyoxylate (R00472, EC 2.3.3.9). Catalysed by malate synthase: KO116_00305.
6) (S)-Malate <=> Oxaloacetate. (S)-Malate + NAD+ <=> Oxaloacetate + NADH + H+ (R00342, EC 1.1.1.37). Catalysed by malate dehydrogenase: KO116_00954.

## Reaction sequence 2 (genes listed for only part of it)
1) D-Ribulose 1,5-bisphosphate => 2-Phosphoglycolate + 3-Phospho-D-glycerate. Reaction R03140. No gene is listed for this step.
2) 2-Phosphoglycolate => Glycolate. 2-Phosphoglycolate + H2O <=> Glycolate + Orthophosphate (R01334, EC 3.1.3.18). Catalysed by phosphoglycolate phosphatase: KO116_02869, KO116_02633.
3) Glycolate + Oxygen <=> Glyoxylate + Hydrogen peroxide (R00475, EC 1.1.3.15). Catalysed by glycolate dehydrogenase FAD-linked subunit: KO116_01114; glycolate dehydrogenase FAD-binding subunit: KO116_01112; glycolate dehydrogenase iron-sulfur subunit: KO116_01111.
4) Hydrogen peroxide => Oxygen. 2 Hydrogen peroxide <=> Oxygen + 2 H2O (R00009, EC 1.11.1.6). Catalysed by catalase: KO116_03183.
5) From the product of step 3: Glyoxylate + L-Glutamate => 2-Oxoglutarate + Glycine. Glycine + 2-Oxoglutarate <=> Glyoxylate + L-Glutamate (R00372, EC 2.6.1.44). Catalysed by alanine-glyoxylate transaminase / serine-glyoxylate transaminase / serine-pyruvate transaminase: KO116_01124.
- Alternative to step 5: Glyoxylate => Glycine. L-Alanine + Glyoxylate <=> Pyruvate + Glycine (R00369, EC 2.6.1.44). Catalysed by alanine-glyoxylate transaminase / serine-glyoxylate transaminase / serine-pyruvate transaminase: KO116_01124.
6) Glycine => L-Serine. 5,10-Methylenetetrahydrofolate + Glycine + H2O <=> Tetrahydrofolate + L-Serine (R00945, EC 2.1.2.1). Catalysed by glycine hydroxymethyltransferase: KO116_00438, KO116_00417, KO116_03004, KO116_00537.
7) L-Serine + Glyoxylate <=> Hydroxypyruvate + Glycine (R00588, EC 2.6.1.45). Catalysed by alanine-glyoxylate transaminase / serine-glyoxylate transaminase / serine-pyruvate transaminase: KO116_01124.
8) Hydroxypyruvate => D-Glycerate. D-Glycerate + NAD+ <=> Hydroxypyruvate + NADH + H+ (R01388, EC 1.1.1.29, 1.1.1.81). Catalysed by glycerate dehydrogenase: KO116_02268; glyoxylate/hydroxypyruvate reductase: KO116_01202, KO116_01527. Alternatively: D-Glycerate + NADP+ <=> Hydroxypyruvate + NADPH + H+ (R01392, EC 1.1.1.79, 1.1.1.81). Catalysed by glyoxylate/hydroxypyruvate reductase: KO116_01202, KO116_01527.
9) D-Glycerate => 3-Phospho-D-glycerate. Reaction R01514. No gene is listed for this step.
10) From the product of step 7: Glycine => Ammonia. Glycine + Tetrahydrofolate + NAD+ <=> 5,10-Methylenetetrahydrofolate + Ammonia + CO2 + NADH + H+ (R01221, EC 1.4.1.27). Catalysed by glycine cleavage system P protein (glycine dehydrogenase): KO116_02302; dihydrolipoyl dehydrogenase: KO116_03164, KO116_02189; glycine cleavage system T protein (aminomethyltransferase): KO116_02299; glycine cleavage system H protein: KO116_02301.

## Further reactions
- Acetyl-CoA => Acetoacetyl-CoA. 2 Acetyl-CoA <=> CoA + Acetoacetyl-CoA (R00238, EC 2.3.1.9). Catalysed by acetyl-CoA C-acetyltransferase: KO116_P100008, KO116_03996, KO116_01745, KO116_00185.
- Acetoacetyl-CoA => (R)-3-Hydroxybutanoyl-CoA. (R)-3-Hydroxybutanoyl-CoA + NADP+ <=> Acetoacetyl-CoA + NADPH + H+ (R01977, EC 1.1.1.36). Catalysed by acetoacetyl-CoA reductase: KO116_03854, KO116_03287.
- Formate <=> CO2. Formate + NAD+ <=> H+ + CO2 + NADH (R00519, EC 1.17.1.9). Catalysed by formate dehydrogenase major subunit: KO116_00526, KO116_00740, KO116_P100147; formate dehydrogenase iron-sulfur subunit: KO116_00741; formate dehydrogenase subunit gamma: KO116_00742; formate dehydrogenase beta subunit: KO116_00525.
- Glycolate <=> Glyoxylate. Glycolate + NADP+ <=> Glyoxylate + NADPH + H+ (R00465, EC 1.1.1.79). Catalysed by glyoxylate/hydroxypyruvate reductase: KO116_01202, KO116_01527.
- Glycolate => Glyoxylate. Glycolate + Acceptor <=> Glyoxylate + Reduced acceptor (R00476, EC 1.1.99.14). Catalysed by glycolate dehydrogenase FAD-linked subunit: KO116_01114; glycolate dehydrogenase FAD-binding subunit: KO116_01112; glycolate dehydrogenase iron-sulfur subunit: KO116_01111.
- Glycolate <=> Glyoxylate. Glycolate + NAD+ <=> Glyoxylate + NADH + H+ (R00717, EC 1.1.1.29). Catalysed by glycerate dehydrogenase: KO116_02268.
- L-Glutamate => L-Glutamine. ATP + L-Glutamate + Ammonia <=> ADP + Orthophosphate + L-Glutamine (R00253, EC 6.3.1.2). Catalysed by glutamine synthetase: KO116_04124.
- Hydroxypyruvate <=> 2-Hydroxy-3-oxopropanoate (R01394, EC 5.3.1.22). Catalysed by hydroxypyruvate isomerase: KO116_00592.
- D-Glycerate <=> 2-Hydroxy-3-oxopropanoate. D-Glycerate + NAD+ <=> 2-Hydroxy-3-oxopropanoate + NADH + H+ (R01745, EC 1.1.1.60). Catalysed by 2-hydroxy-3-oxopropionate reductase: KO116_02314.
- D-Glycerate <=> 2-Hydroxy-3-oxopropanoate. D-Glycerate + NADP+ <=> 2-Hydroxy-3-oxopropanoate + NADPH + H+ (R01747, EC 1.1.1.60). Catalysed by 2-hydroxy-3-oxopropionate reductase: KO116_02314.
- D-Glycerate => 2-Phospho-D-glycerate. D-Glycerate + ATP <=> 2-Phospho-D-glycerate + ADP (R08572, EC 2.7.1.165). Catalysed by glycerate 2-kinase: KO116_01007.
- Acetate => Acetyl-CoA. ATP + Acetate + CoA <=> AMP + Diphosphate + Acetyl-CoA (R00235, EC 6.2.1.1). Catalysed by acetyl-CoA synthetase: KO116_01747, KO116_01089.
- 4-Hydroxy-2-oxoglutarate <=> Pyruvate + Glyoxylate (R00470, EC 4.1.3.42). Catalysed by 2-dehydro-3-deoxyphosphogluconate aldolase / (4S)-4-hydroxy-2-oxoglutarate aldolase: KO116_01834.
- N-Formylderivatives => Formate. 10-Formyltetrahydrofolate + H2O <=> Formate + Tetrahydrofolate (R00944, EC 3.5.1.10). Catalysed by formyltetrahydrofolate deformylase: KO116_00443, KO116_00423, KO116_02026, KO116_00542.
- N-Formylderivatives => Formate. L-Formylkynurenine + H2O <=> Formate + L-Kynurenine (R01959, EC 3.5.1.9). Catalysed by arylformamidase: KO116_00934.
- meso-Tartaric acid <=> 2-Hydroxy-3-oxosuccinate. meso-Tartaric acid + NAD+ <=> 2-Hydroxy-3-oxosuccinate + NADH + H+ (R02545, EC 1.1.1.93). Catalysed by tartrate dehydrogenase/decarboxylase / D-malate dehydrogenase: KO116_01616.
- (R,R)-Tartaric acid <=> 2-Hydroxy-3-oxosuccinate. (R,R)-Tartaric acid + NAD+ <=> 2-Hydroxy-3-oxosuccinate + NADH + H+ (R06180, EC 1.1.1.93). Catalysed by tartrate dehydrogenase/decarboxylase / D-malate dehydrogenase: KO116_01616.

## Compounds on the reference map, across all species
Oxygen; CO2; Ammonia; Pyruvate; Acetyl-CoA; L-Glutamate; 2-Oxoglutarate; Hydrogen peroxide; Acetate; Oxaloacetate; Glycine; Succinate; Glyoxylate; Formate; L-Glutamine; L-Serine; Succinyl-CoA; Propanoyl-CoA; Glycerone phosphate; Butanoyl-CoA; (S)-Malate; Citrate; Glycolate; Hydroxypyruvate; 3-Phospho-D-glycerate; Oxalate; D-Glycerate; Glycolaldehyde; Isocitrate; Oxalyl-CoA; Acetoacetyl-CoA; cis-Aconitate; meso-Tartaric acid; 2-Phospho-D-glycerate; (S)-Methylmalonyl-CoA; Formyl-CoA; Crotonoyl-CoA; Pentanoyl-CoA; (R,R)-Tartaric acid; Dihydroxyfumarate; 2-Phosphoglycolate; 4-Hydroxy-2-oxoglutarate; 2-Hydroxy-3-oxopropanoate; D-Ribulose 1,5-bisphosphate; (R)-Methylmalonyl-CoA; Ethylene glycol; Mesaconate; 3-Ethylmalate; 3-Oxalomalate; 3-Propylmalate; Formyl phosphate; 2-Hydroxy-3-oxoadipate; 2-Hydroxy-3-oxosuccinate; trans-2,3-Epoxysuccinate; (R)-3-Hydroxybutanoyl-CoA; L-threo-3-Methylaspartate; L-Malyl-CoA; L-erythro-3-Methylmalyl-CoA; 2-Methylfumaryl-CoA; N-Formylderivatives; (2S)-Ethylmalonyl-CoA; (2S)-Methylsuccinyl-CoA; (2R)-Ethylmalonyl-CoA; D-Ribulose 1-phosphate

This pathway is Glyoxylate and dicarboxylate metabolism - Halomonas sp. KO116.
KEGG pathway hak00630
Class: Metabolism > Carbohydrate metabolism

## Modules complete in this genome
- Glyoxylate cycle (M00012)
- Glycine cleavage system (M00621)

## Related pathways
- Glycolysis / Gluconeogenesis; Citrate cycle (TCA cycle); Pentose phosphate pathway; Ascorbate and aldarate metabolism; Fatty acid degradation; Purine metabolism; Alanine, aspartate and glutamate metabolism; Glycine, serine and threonine metabolism; Pyruvate metabolism; Carbon fixation by Calvin cycle; Vitamin B6 metabolism; Nitrogen metabolism
